One subsystem of 299767.18 (emmamglass/ProbioticsAndWomensHealth), a genome-scale metabolic model of Enterobacter ludwigii: 8 reactions and 11 genes.
The model file names no subsystems; reactions are grouped by the subsystem or pathway that their identifiers have in BiGG, VMH, KEGG or MetaCyc, so a group may be only a fragment of its pathway.
Gene identifiers with a prefix, such as kim:G3T16_04170, appear to be sequence matches in KEGG and can belong to other species.

1. Udp-N-Acetylmuramoyl-L-Alanyl-D-Glutamyl-L-Lysine:Alanyl-D-Alanine Ligase (Adp-Forming), EC 6.3.2.10
   UDP-N-acetylmuramoyl-L-alanyl-D-glutamyl-L-lysine + ATP + Ala-Ala <-> UDP-N-acetylmuramoyl-L-alanyl-D-glutamyl-L-lysyl-D-alanyl-D-alanine + ADP + Phosphate + H+  (cytosol)
   Genes: kim:G3T16_04170 or elg:BH714_18350 or halk:CUU95_12670 or hmo:HM1_1592

2. Undecaprenyl-diphosphate phosphohydrolase, EC 3.6.1.27
   Bactoprenyl diphosphate + H2O -> Phosphate + 2 H+ + Undecaprenylphosphate  (cytosol)
   Genes: tmai:FVE67_06405 or elg:BH714_03115 or eec:EcWSU1_03838 or psed:DM292_00360

3. Udpmurac(Oyl-L-Ala-D-Gamma-Glu-L-Lys-D-Ala-D-Ala):Undecaprenyl-Phosphate Phospho-N-Acetylmuramoyl-Pentapeptide-Transferase, EC 2.7.8.13
   UDPMurAc(oyl-L-Ala-D-gamma-Glu-L-Lys-D-Ala-D-Ala) + Undecaprenylphosphate <-> MurAc(oyl-L-Ala-D-gamma-Glu-L-Lys-D-Ala-D-Ala)-diphospho- undecaprenol + UMP  (cytosol)
   Genes: enc:ECL_00884

4. Udp-N-Acetylmuramoyl-L-Alanyl-Gamma-D-Glutamyl-Meso-2,6-Diaminopimeloyl-D-Alanyl-D-Alanine:Undecaprenyl-Phosphate Phospho-N-Acetylmuramoyl-Pentapeptide-Transferase, EC 2.7.8.13
   Undecaprenylphosphate + UDP-N-acetylmuramoyl-L-alanyl-D-glutamyl-6-carboxy-L-lysyl-D-alanyl- D-alanine <-> UMP + Undecaprenyl-diphospho-N-acetylmuramoyl-L-alanyl-D-glutamyl-meso-2-6-diaminopimeloyl-D-alanyl-D-alanine  (cytosol)
   Genes: enc:ECL_00884

5. Udp-N-Acetyl-D-Glucosamine:Undecaprenyl-Diphospho-N-Acetylmuramoyl-L-Alanyl-Gamma-D-Glutamyl-Meso-2,6-Diaminopimeloyl-D-Alanyl-D-Alanine 4-Beta-N-Acetylglucosaminlytransferase, EC 2.4.1.227
   Undecaprenyl-diphospho-N-acetylmuramoyl-L-alanyl-D-glutamyl-meso-2-6-diaminopimeloyl-D-alanyl-D-alanine + UDP-N-acetylglucosamine <-> Undecaprenyl-diphospho-N-acetylmuramoyl--N-acetylglucosamine-L-ala-D-glu-meso-2-6-diaminopimeloyl-D-ala-D-ala + UDP  (cytosol)
   Genes: elg:BH714_18370 or lxy:O159_16300

6. Udp-N-Acetyl-D-Glucosamine:N-Acetyl-Alpha-D-Muramyl(Oyl-L-Ala-Gamma-D-Glu-L-Lys-D-Ala-D-Ala)-Diphosphoundecaprenol 4-Beta-N-Acetylglucosaminlytransferase, EC 2.4.1.227
   MurAc(oyl-L-Ala-D-gamma-Glu-L-Lys-D-Ala-D-Ala)-diphospho- undecaprenol + UDP-N-acetylglucosamine <-> Undecaprenyl-diphospho-N-acetylmuramoyl-(N-acetylglucosamine)-L-alanyl-gamma-D-glutamyl-L-lysyl-D-alanyl-D-alanine + UDP  (cytosol)
   Genes: elg:BH714_18370 or lxy:O159_16300

7. UDP-N-acetylmuramoyl-L-alanyl-D-glutamate:L-lysine ligase, EC 6.3.2.7
   ATP + L-Lysine + UDP-N-acetylmuramoyl-L-alanyl-D-glutamate -> UDP-N-acetylmuramoyl-L-alanyl-gamma-D-glutamyl-L-lysine + ADP + Phosphate + H+  (cytosol)

8. UDP-N-acetylmuramoyl-L-alanyl-D-glutamyl-L-lysine:alanyl-D-alanine, EC 6.3.2.10
   UDP-N-acetylmuramoyl-L-alanyl-gamma-D-glutamyl-L-lysine + ATP + Ala-Ala -> UDPMurAc(oyl-L-Ala-D-gamma-Glu-L-Lys-D-Ala-D-Ala) + ADP + Phosphate + H+  (cytosol)

Genes: kim:G3T16_04170, elg:BH714_18350, halk:CUU95_12670, hmo:HM1_1592, elg:BH714_18370, lxy:O159_16300, tmai:FVE67_06405, elg:BH714_03115, eec:EcWSU1_03838, psed:DM292_00360, enc:ECL_00884

Subsystem: Peptidoglycan biosynthesis